Sulfur cycle - Thioflavicoccus mobilis
KEGG pathway tmb01320
Organism: Thioflavicoccus mobilis (Prokaryotes > Bacteria > other Gammaproteobacteria > Thioflavicoccus)
Derived from the reference map by orthology, which does not show that the pathway is active here.
Class: Pathway map

Sulfur is one of the six most common chemical elements CHNOPS that constitute living organisms. This map shows a biogeochemical cycle of sulfur compounds and how different microorganisms are responsible for chemical transformations under different environments including atmospheric, hydrospheric and lithospheric environments. Details of chemical reactions and responsible enzymes are shown in map00920 for Sulfur metabolism. Here chemical transformations are represented by KEGG modules, including sulfur reduction from elemental sulfur to hydrogen sulfide by sulfur-reducing bacteria and archaea, sulfide oxidation from hydrogen sulfide to elemental sulfur by sulfur-oxidizing phototrophs, sulfur oxidataion from thiosulfate to sulfate by sulfur-oxidizing chemotrophs, dissimilatory sulfate reduction by sulfate-reducing bacteria and archaea, and assimilatory sulfate reduction by both prokaryotes and eukaryotes excluding animals.

Dissimilatory sulfate reduction, sulfate => H2S (module M00596, complete in this genome)
Step 1: Sulfate => Adenylyl sulfate. ATP + Sulfate <=> Diphosphate + Adenylyl sulfate (R00529, EC 2.7.7.4). Catalysed by sulfate adenylyltransferase: Thimo_1948.
Step 2: Adenylyl sulfate => Sulfite. AMP + Sulfite + FAD <=> Adenylyl sulfate + FADH2 (R08553, EC 1.8.99.2). Catalysed by adenylylsulfate reductase, subunit A: Thimo_1219; adenylylsulfate reductase, subunit B: Thimo_1220.
Step 3: Sulfite => Protein-trisulfide. Protein-trisulfide + NAD+ + 3 H2O <=> Protein dithiol + Sulfite + NADH + H+ (R00861, EC 1.8.1.22). Catalysed by dissimilatory sulfite reductase alpha subunit: Thimo_0143; dissimilatory sulfite reductase beta subunit: Thimo_0144; dissimilatory sulfite reductase flavoprotein subunit: Thimo_0151.
Step 4: Protein-trisulfide => Hydrogen sulfide. Hydrogen sulfide + Protein dithiol + 2 p-Benzoquinone <=> Protein-trisulfide + 2 Hydroquinone (R13227, EC 1.8.5.10). Catalysed by [DsrC]-trisulfide reductase subunit M: Thimo_0149; [DsrC]-trisulfide reductase subunit K: Thimo_0150; [DsrC]-trisulfide reductase subunit J: Thimo_0152; [DsrC]-trisulfide reductase subunit O: Thimo_0153; [DsrC]-trisulfide reductase subunit P: Thimo_0154.

Further reactions
Adenylyl sulfate => 3'-Phosphoadenylyl sulfate. ATP + Adenylyl sulfate <=> ADP + 3'-Phosphoadenylyl sulfate (R00509, EC 2.7.1.25). Catalysed by adenylylsulfate kinase: Thimo_1205.
Thiosulfate => Tetrathionate. 2 Thiosulfate + 2 Ferricytochrome c <=> Tetrathionate + 2 Ferrocytochrome c (R00029, EC 1.8.2.2). Catalysed by thiosulfate dehydrogenase: Thimo_0460.
Hydrogen sulfide => Sulfur. Hydrogen sulfide + 2 Ferricytochrome c <=> Sulfur + 2 Ferrocytochrome c + 2 H+ (R09499, EC 1.8.2.3). Catalysed by sulfide dehydrogenase [flavocytochrome c] flavoprotein chain: Thimo_2236; cytochrome subunit of sulfide dehydrogenase: Thimo_2235.
Hydrogen sulfide => L-Cysteine. O-Acetyl-L-serine + Hydrogen sulfide <=> L-Cysteine + Acetate (R00897, EC 2.5.1.47). Catalysed by cysteine synthase: Thimo_0923.

Modules complete in this genome
Cysteine biosynthesis, serine => cysteine (M00021)
Dissimilatory sulfate reduction, sulfate => H2S (M00596)
Sulfide oxidation, sulfide => sulfur (M00985)
